Pathway: Biosynthesis of amino acids - Diachasma alloeum
KEGG pathway dam01230
Organism: Diachasma alloeum (Eukaryotes > Animals > Insects > Hymenoptera)
Derived from the reference map by orthology, which does not show that the pathway is active here.
Class: Pathway map

This map presents a modular architecture of the biosynthesis pathways of twenty amino acids, which may be viewed as consisting of the core part and its extensions. The core part is the KEGG module for conversion of three-carbon compounds from glyceraldehyde-3P to pyruvate, together with the pathways around serine and glycine. This KEGG module is the most conserved one in the KEGG MODULE database and is found in almost all the completely sequenced genomes. The extensions are the pathways containing the reaction modules RM001, RM033, RM032, and RM002 for biosynthesis of branched-chain amino acids (left) and basic amino acids (bottom), and the pathways for biosynthesis of histidine and aromatic amino acids (top right). It is interesting to note that the so-called essential amino acids that cannot be synthesized in human and other organisms generally appear in these extensions. Furthermore, the bottom extension of basic amino acids appears to be most divergent containing multiple pathways for lysine biosynthesis and multiple gene sets for arginine biosynthesis.

## Glycolysis, core module involving three-carbon compounds (module M00002, complete in this genome)
1) Glycerone phosphate <=> D-Glyceraldehyde 3-phosphate. D-Glyceraldehyde 3-phosphate <=> Glycerone phosphate (R01015, EC 5.3.1.1). Catalysed by triosephosphate isomerase (TIM): Tpi (107041011).
2) D-Glyceraldehyde 3-phosphate <=> 3-Phospho-D-glyceroyl phosphate. D-Glyceraldehyde 3-phosphate + Orthophosphate + NAD+ <=> 3-Phospho-D-glyceroyl phosphate + NADH + H+ (R01061, EC 1.2.1.12). Catalysed by glyceraldehyde 3-phosphate dehydrogenase (phosphorylating): 107037567, 107037604.
3) 3-Phospho-D-glyceroyl phosphate <=> 3-Phospho-D-glycerate. ATP + 3-Phospho-D-glycerate <=> ADP + 3-Phospho-D-glyceroyl phosphate (R01512, EC 2.7.2.3). Catalysed by phosphoglycerate kinase: Pgk (107039874).
4) 3-Phospho-D-glycerate <=> 2-Phospho-D-glycerate. 2-Phospho-D-glycerate <=> 3-Phospho-D-glycerate (R01518, EC 5.4.2.11). Catalysed by 2,3-bisphosphoglycerate-dependent phosphoglycerate mutase: Pglym78 (107037160).
5) 2-Phospho-D-glycerate <=> Phosphoenolpyruvate. 2-Phospho-D-glycerate <=> Phosphoenolpyruvate + H2O (R00658, EC 4.2.1.11). Catalysed by enolase 1/2/3: Eno (107041446), 107047276.
6) Phosphoenolpyruvate => Pyruvate. ATP + Pyruvate <=> ADP + Phosphoenolpyruvate (R00200, EC 2.7.1.40). Catalysed by pyruvate kinase: 107041899, 107045790.

## Pentose phosphate pathway, non-oxidative phase, fructose-6P => ribose-5P (module M00007, complete in this genome)
1) D-Fructose 6-phosphate + D-Glyceraldehyde 3-phosphate <=> D-Erythrose 4-phosphate + D-Xylulose 5-phosphate (R01067, EC 2.2.1.1). Catalysed by transketolase: 107037271.
2) D-Erythrose 4-phosphate + D-Fructose 6-phosphate <=> Sedoheptulose 7-phosphate + D-Glyceraldehyde 3-phosphate. Sedoheptulose 7-phosphate + D-Glyceraldehyde 3-phosphate <=> D-Erythrose 4-phosphate + D-Fructose 6-phosphate (R08575, EC 2.2.1.2). Catalysed by transaldolase: Taldo (107039428).
3) Sedoheptulose 7-phosphate + D-Glyceraldehyde 3-phosphate <=> D-Ribose 5-phosphate + D-Xylulose 5-phosphate (R01641, EC 2.2.1.1). Catalysed by transketolase: 107037271.
4) D-Xylulose 5-phosphate <=> D-Ribulose 5-phosphate. D-Ribulose 5-phosphate <=> D-Xylulose 5-phosphate (R01529, EC 5.1.3.1). Catalysed by ribulose-phosphate 3-epimerase: Rpe (107041033).
5) D-Ribulose 5-phosphate <=> D-Ribose 5-phosphate. D-Ribose 5-phosphate <=> D-Ribulose 5-phosphate (R01056, EC 5.3.1.6). Catalysed by ribose 5-phosphate isomerase A: Rpi (107038757).

## Citrate cycle, first carbon oxidation, oxaloacetate => 2-oxoglutarate (module M00010, complete in this genome)
1) Oxaloacetate + Acetyl-CoA => Citrate. Citrate + CoA <=> Acetyl-CoA + H2O + Oxaloacetate (R00351, EC 2.3.3.1). Catalysed by citrate synthase: kdn (107039886), 107047778.
2) Citrate => Isocitrate. Citrate <=> cis-Aconitate + H2O (R01325, EC 4.2.1.3). Catalysed by aconitate hydratase: mAcon1 (107041405), 107042359. Then: Isocitrate <=> cis-Aconitate + H2O (R01900, EC 4.2.1.3). Catalysed by aconitate hydratase: mAcon1, 107042359. Alternatively: Citrate <=> Isocitrate (R01324, EC 4.2.1.3). Catalysed by aconitate hydratase: mAcon1, 107042359.
3) Isocitrate => 2-Oxoglutarate. Isocitrate + NADP+ <=> Oxalosuccinate + NADPH + H+ (R01899, EC 1.1.1.42). Catalysed by isocitrate dehydrogenase: Idh (107040734). Then: Oxalosuccinate <=> 2-Oxoglutarate + CO2 (R00268, EC 1.1.1.42). Catalysed by isocitrate dehydrogenase: Idh. Alternatively: Isocitrate + NADP+ <=> 2-Oxoglutarate + CO2 + NADPH + H+ (R00267, EC 1.1.1.42). Catalysed by isocitrate dehydrogenase: Idh. Alternatively: Isocitrate + NAD+ <=> 2-Oxoglutarate + CO2 + NADH + H+ (R00709, EC 1.1.1.41). Catalysed by isocitrate dehydrogenase (NAD+): Idh3g (107039937), Idh3b (107041202), Idh3a (107041769).

## Serine biosynthesis, glycerate-3P => serine (module M00020, complete in this genome)
1) 3-Phospho-D-glycerate <=> 3-Phosphonooxypyruvate. 3-Phospho-D-glycerate + NAD+ <=> 3-Phosphonooxypyruvate + NADH + H+ (R01513, EC 1.1.1.95). Catalysed by D-3-phosphoglycerate dehydrogenase / 2-oxoglutarate reductase: 107041026, 107041054.
2) 3-Phosphonooxypyruvate <=> O-Phospho-L-serine. O-Phospho-L-serine + 2-Oxoglutarate <=> 3-Phosphonooxypyruvate + L-Glutamate (R04173, EC 2.6.1.52). Catalysed by phosphoserine aminotransferase: 107046431.
3) O-Phospho-L-serine => L-Serine. O-Phospho-L-serine + H2O <=> L-Serine + Orthophosphate (R00582, EC 3.1.3.3). Catalysed by phosphoserine phosphatase: aay (107036571).

## Proline biosynthesis, glutamate => proline (module M00015, complete in this genome)
1) L-Glutamate => L-Glutamyl 5-phosphate. ATP + L-Glutamate <=> ADP + L-Glutamyl 5-phosphate (R00239, EC 2.7.2.11). Catalysed by delta-1-pyrroline-5-carboxylate synthetase: P5CS (107045005).
2) L-Glutamyl 5-phosphate => L-Glutamate 5-semialdehyde. L-Glutamate 5-semialdehyde + Orthophosphate + NADP+ <=> L-Glutamyl 5-phosphate + NADPH + H+ (R03313, EC 1.2.1.41). Catalysed by delta-1-pyrroline-5-carboxylate synthetase: P5CS.
3) L-Glutamate 5-semialdehyde => (S)-1-Pyrroline-5-carboxylate. L-Glutamate 5-semialdehyde <=> (S)-1-Pyrroline-5-carboxylate + H2O (R03314). Non-enzymatic.
4) (S)-1-Pyrroline-5-carboxylate => L-Proline. L-Proline + NADP+ <=> (S)-1-Pyrroline-5-carboxylate + NADPH + H+ (R01251, EC 1.5.1.2). Catalysed by pyrroline-5-carboxylate reductase: P5cr-2 (107036066), P5cr (107044026).

## Cysteine biosynthesis, homocysteine + serine => cysteine (module M00338, complete in this genome)
1) L-Serine + L-Homocysteine => L-Cystathionine. L-Serine + L-Homocysteine <=> L-Cystathionine + H2O (R01290, EC 4.2.1.22). Catalysed by cystathionine beta-synthase: Cbs (107039198).
2) L-Cystathionine => L-Cysteine. L-Cystathionine + H2O <=> L-Cysteine + Ammonia + 2-Oxobutanoate (R01001, EC 4.4.1.1). Catalysed by cystathionine gamma-lyase: Cth (107036236).

## Further reactions
  3-Methyl-2-oxobutanoic acid <=> L-Valine. L-Valine + 2-Oxoglutarate <=> 3-Methyl-2-oxobutanoic acid + L-Glutamate (R01214, EC 2.6.1.42). Catalysed by branched-chain amino acid aminotransferase: Bcat (107038329).
  (S)-3-Methyl-2-oxopentanoic acid <=> L-Isoleucine. L-Isoleucine + 2-Oxoglutarate <=> (S)-3-Methyl-2-oxopentanoic acid + L-Glutamate (R02199, EC 2.6.1.42). Catalysed by branched-chain amino acid aminotransferase: Bcat.
  L-Methionine => S-Adenosyl-L-methionine. Orthophosphate + Diphosphate + S-Adenosyl-L-methionine <=> ATP + L-Methionine + H2O (R00177, EC 2.5.1.6). Catalysed by S-adenosylmethionine synthetase: Sam-S (107048167).
  N-Acetylornithine => L-Ornithine. N-Acetylornithine + H2O <=> Acetate + L-Ornithine (R00669, EC 3.5.1.14). Catalysed by aminoacylase: 107039965.
  L-Arginine => L-Ornithine + Urea. L-Arginine + H2O <=> L-Ornithine + Urea (R00551, EC 3.5.3.1). Catalysed by arginase: arg (107047873).
  D-Fructose 6-phosphate <=> D-Fructose 1,6-bisphosphate. ATP + D-Fructose 6-phosphate <=> ADP + D-Fructose 1,6-bisphosphate (R00756, EC 2.7.1.11). Catalysed by 6-phosphofructokinase 1: Pfk (107042204).
  D-Fructose 1,6-bisphosphate <=> D-Glyceraldehyde 3-phosphate. D-Fructose 1,6-bisphosphate <=> Glycerone phosphate + D-Glyceraldehyde 3-phosphate (R01068, EC 4.1.2.13). Catalysed by fructose-bisphosphate aldolase, class I: Ald1 (107042657).
  Phenylpyruvate => L-Phenylalanine. L-Phenylalanine + 2-Oxoglutarate <=> Phenylpyruvate + L-Glutamate (R00694, EC 2.6.1.1). Catalysed by aspartate aminotransferase, cytoplasmic: Got1 (107048813); aspartate aminotransferase, mitochondrial: Got2 (107039195).
  3-(4-Hydroxyphenyl)pyruvate => L-Tyrosine. L-Tyrosine + 2-Oxoglutarate <=> 3-(4-Hydroxyphenyl)pyruvate + L-Glutamate (R00734, EC 2.6.1.1). Catalysed by aspartate aminotransferase, cytoplasmic: Got1; aspartate aminotransferase, mitochondrial: Got2.
  D-Ribose 5-phosphate => 5-Phospho-alpha-D-ribose 1-diphosphate. ATP + D-Ribose 5-phosphate <=> AMP + 5-Phospho-alpha-D-ribose 1-diphosphate (R01049, EC 2.7.6.1). Catalysed by ribose-phosphate pyrophosphokinase: Prps (107044356).
  Pyruvate => Oxaloacetate. ATP + Pyruvate + HCO3- <=> ADP + Orthophosphate + Oxaloacetate (R00344, EC 6.4.1.1). Catalysed by pyruvate carboxylase: PCB (107037943).
  L-Aspartate <=> Oxaloacetate. L-Aspartate + 2-Oxoglutarate <=> Oxaloacetate + L-Glutamate (R00355, EC 2.6.1.1). Catalysed by aspartate aminotransferase, cytoplasmic: Got1; aspartate aminotransferase, mitochondrial: Got2.
  L-Aspartate => L-Asparagine. ATP + L-Aspartate + L-Glutamine + H2O <=> AMP + Diphosphate + L-Asparagine + L-Glutamate (R00578, EC 6.3.5.4). Catalysed by asparagine synthase (glutamine-hydrolysing): AsnS (107035775).
  L-Glutamate => L-Glutamine. ATP + L-Glutamate + Ammonia <=> ADP + Orthophosphate + L-Glutamine (R00253, EC 6.3.1.2). Catalysed by glutamine synthetase: Gs2 (107042864).
  L-Threonine <=> Glycine. L-Threonine <=> Glycine + Acetaldehyde (R00751, EC 4.1.2.48). Catalysed by threonine aldolase: 107037267, 107037268, 107037324.
  Glycine <=> L-Serine. 5,10-Methylenetetrahydrofolate + Glycine + H2O <=> Tetrahydrofolate + L-Serine (R00945, EC 2.1.2.1). Catalysed by glycine hydroxymethyltransferase: Shmt (107045157).
  2-Oxoglutarate <=> L-Glutamate. L-Alanine + 2-Oxoglutarate <=> Pyruvate + L-Glutamate (R00258, EC 2.6.1.2). Catalysed by alanine transaminase: 107041409.
  (S)-1-Pyrroline-5-carboxylate => L-Proline. L-Proline + NAD+ <=> (S)-1-Pyrroline-5-carboxylate + NADH + H+ (R01248, EC 1.5.1.2). Catalysed by pyrroline-5-carboxylate reductase: P5cr-2, P5cr.
  L-Phenylalanine => L-Tyrosine. Tetrahydrobiopterin + L-Phenylalanine + Oxygen <=> Dihydrobiopterin + L-Tyrosine + H2O (R01795, EC 1.14.16.1). Catalysed by phenylalanine-4-hydroxylase: Hn (107043596).
  L-Leucine <=> 4-Methyl-2-oxopentanoate. L-Leucine + 2-Oxoglutarate <=> 4-Methyl-2-oxopentanoate + L-Glutamate (R01090, EC 2.6.1.42). Catalysed by branched-chain amino acid aminotransferase: Bcat.

## Other genes on the map
  107043748: glutamate synthase [NADH], amyloplastic isoform X1 [K00264; EC 1.4.1.14]

## Modules complete in this genome
  Serine biosynthesis, glycerate-3P => serine (M00020)
  Cysteine biosynthesis, homocysteine + serine => cysteine (M00338)
  Citrate cycle, first carbon oxidation, oxaloacetate => 2-oxoglutarate (M00010)
  Glycolysis, core module involving three-carbon compounds (M00002)
  PRPP biosynthesis, ribose-5P => PRPP (M00005)
  Pentose phosphate pathway, non-oxidative phase, fructose-6P => ribose-5P (M00007)
  Proline biosynthesis, glutamate => proline (M00015)
